AGORA2 Campylobacter jejuni subsp jejuni PT14: Nucleotide sugar metabolism
Organism: Campylobacter jejuni subsp jejuni PT14
6 reactions and 9 genes.

reaction | equation | compartment | EC | gene rule | PMID
AGPGT: GTP:alpha-D-glucose-1-phosphate guanylyltransferase | D-Glucose 1-phosphate + GTP + proton => GDP-glucose + Diphosphate | cytosol | - | WP_002852502.1 or A911_RS04015 | -
DDOGE: CDP-3,6-dideoxy-D-glucose 2-epimerase | CDP-3,6-dideoxy-D-glucose <=> CDP-3,6-dideoxy-D-mannose | cytosol | - | WP_002858400.1 or A911_RS06560 or WP_002811473.1 or A911_RS05640 | -
G1PAT: ADP:glucose-1-phosphate adenylyltransferase | ADP + D-Glucose 1-phosphate + proton <=> ADP alpha-D-glucoside(2-) + hydrogenphosphate | cytosol | - | WP_002851486.1 | -
G1PTT: Glucose-1-Phosphate Thymidylyltransferase | dTTP + D-Glucose 1-phosphate + proton => dTDP-glucose(2-) + Diphosphate | cytosol | 2.7.7.24 | - | -
TDPGDH: DTDPglucose 4, 6-Dehydratase | dTDP-glucose(2-) => dTDP-4-dehydro-6-deoxy-alpha-D-glucose(2-) + Water | cytosol | 4.2.1.46 | - | -
R5PAT: ADP:D-ribose-5-phosphate adenylyltransferase | ADP + proton + alpha-D-Ribose 5-phosphate <=> ADPribose + hydrogenphosphate | cytosol | - | A911_RS07095 or WP_002874993.1 | -

Genes: WP_002852502.1, A911_RS04015, WP_002858400.1, A911_RS06560, WP_002811473.1, A911_RS05640, WP_002851486.1, A911_RS07095, WP_002874993.1